Pyruvate metabolism in an organism or community that the file does not name
Subsystem of SRR9275181.asm1 (Gibbons-Lab/2021_microbiome_course_data), a genome-scale metabolic model of an organism or community that the file does not name. It holds 16 reactions and 22 genes.
The model file names no subsystems; reactions are grouped by the subsystem or pathway that their identifiers have in BiGG, VMH, KEGG or MetaCyc, so a group may be only a fragment of its pathway.

reaction | equation | compartment | EC | gene rule | PMID
AADb | Acetate + ATP <-> Acetyl-adenylate + Diphosphate | cytosol | - | k141_1243_132 or k141_128_87 | -
AADa | Acetyl-adenylate + Coenzyme A <-> Acetyl-CoA + AMP | cytosol | - | k141_1243_132 or k141_128_87 | -
Acetaldehyde dehydrogenase (acetylating) | Acetaldehyde + Coenzyme A + Nicotinamide adenine dinucleotide <-> Acetyl-CoA + H+ + Nicotinamide adenine dinucleotide - reduced | cytosol | 1.2.1.10 | k141_128_100 or k141_377_161 | -
Phosphotransacetylase | Acetyl-CoA + Phosphate <-> Acetyl phosphate + Coenzyme A | cytosol | 2.3.1.8 | k141_1355_63 or k141_1401_166 | -
Acetate kinase | Acetate + ATP <-> Acetyl phosphate + ADP | cytosol | 2.7.2.1, 2.7.2.15 | k141_1355_62 or k141_751_275 | -
Succinyl-CoA:acetate CoA transferase | Acetate + Succinyl-CoA <-> Acetyl-CoA + Succinate | cytosol | 2.8.3.18 | k141_443_22 | -
Acetyl-CoA synthetase | Acetate + ATP + Coenzyme A -> Acetyl-CoA + AMP + Diphosphate | cytosol | 6.2.1.1 | k141_1243_132 or k141_128_87 | -
Aldose reductase (acetol) | Acetol cytosol + H+ + Nicotinamide adenine dinucleotide phosphate - reduced -> (S)-Propane-1,2-diol + Nicotinamide adenine dinucleotide phosphate | cytosol | - | k141_751_101 | -
D-lactate dehydrogenase | D-Lactate + Nicotinamide adenine dinucleotide <-> H+ + Nicotinamide adenine dinucleotide - reduced + Pyruvate | cytosol | 1.1.1.28 | k141_1243_246 or k141_1433_190 | -
Pyruvate formate lyase | Coenzyme A + Pyruvate -> Acetyl-CoA + Formate | cytosol | 2.3.1.54 | k141_1216_76 or k141_1216_77 or (k141_1216_76 and k141_1216_77) | -
Pyruvate flavodoxin oxidoreductase | Coenzyme A + Flavodoxin (oxidized) - obsolete + H+ + Pyruvate -> Acetyl-CoA + CO2 + Flavodoxin (reduced) - obsolete | cytosol | 1.2.7.-, 1.2.7.1 | k141_1163_37 | -
Sodium transport out via ABC system | ATP [cytosol] + H2O [cytosol] + Sodium [cytosol] -> ADP [cytosol] + H+ [cytosol] + Sodium [extracellular space] + Phosphate [cytosol] | several | 3.6.3.15, 3.6.3.7 | k141_1216_66 or (k141_751_413 and k141_751_414) | -
Oxaloacetate decarboxylase | H+ + Oxaloacetate -> CO2 + Pyruvate | cytosol | 1.1.1.38, 1.1.1.40, 4.1.1.3 | k141_1401_166 or k141_377_178 or (k141_377_177 and k141_377_178) | -
Oxaloacetate decarboxylase sodium pump | H+ [cytosol] + 2 Sodium [cytosol] + Oxaloacetate [cytosol] -> CO2 [cytosol] + 2 Sodium [periplasm] + Pyruvate [cytosol] | several | - | k141_1243_92 and k141_377_178 | -
Alcohol dehydrogenase  reverse rxn  acetaldehyde   ethanol | Acetaldehyde + H+ + Nicotinamide adenine dinucleotide - reduced <-> Ethanol + Nicotinamide adenine dinucleotide | cytosol | 1.1.1.1, 1.1.1.71 | k141_128_100 or k141_1401_280 | -
Alcohol dehydrogenase (ethanol) | Ethanol + Nicotinamide adenine dinucleotide <-> Acetaldehyde + H+ + Nicotinamide adenine dinucleotide - reduced | cytosol | 1.1.1.1, 1.1.1.71 | k141_128_100 or k141_1401_280 | -

Genes: k141_1243_132, k141_128_87, k141_128_100, k141_377_161, k141_1355_62, k141_751_275, k141_1401_280, k141_751_101, k141_1243_246, k141_1433_190, k141_1216_66, k141_751_413, k141_751_414, k141_1401_166, k141_377_178, k141_377_177, k141_1243_92, k141_1216_76, k141_1216_77, k141_1163_37, k141_1355_63, k141_443_22